# Phosphatidylethanolamine Biosynthesis PE(16:0/18:1(9Z)) (SMP0071722, PW072738)

Organism: Arabidopsis thaliana
Category: Metabolic

## Reactions and transport
1. Hydrogen Ion + L-Serine => Ethanolamine + Carbon dioxide; catalysed by serine decarboxylase (EMB1075); EC 4.1.1.-
2. Ethanolamine + Adenosine triphosphate => Adenosine diphosphate + Hydrogen Ion + O-Phosphoethanolamine; catalysed by choline/ethanolamine kinase (CK1); EC 2.7.1.82
3. Cytidine triphosphate + O-Phosphoethanolamine => CDP-Ethanolamine + Pyrophosphate; catalysed by ethanolamine-phosphate cytidylyltransferase (PECT1); EC 2.7.7.14
4. NADH + Dihydroxyacetone phosphate + Hydrogen Ion <=> NAD + Glycerol 3-phosphate; catalysed by glycerol-3-phosphate dehydrogenase [NAD(+)] (GPDHC1); EC 1.1.1.8
5. Transport: Glycerol 3-phosphate [Cytosol] => Glycerol 3-phosphate [Endoplasmic Reticulum]
6. Palmityl-CoA + Glycerol 3-phosphate => Coenzyme A + LPA(16:0/0:0); catalysed by glycerol-3-phosphate acyltransferase 1 (GPAT1)
7. Oleoyl-CoA + LPA(16:0/0:0) => Coenzyme A + PA(16:0/18:1(9Z)); catalysed by 1-acyl-sn-glycerol-3-phosphate acyltransferase 2 (LPAT2)
8. PA(16:0/18:1(9Z)) + Cytidine triphosphate => CDP-DG(16:0/18:1(9Z)) + Pyrophosphate; catalysed by phosphatidate cytidylyltransferase 1 (CDS1)
9. CDP-DG(16:0/18:1(9Z)) + L-Serine => Cytidine monophosphate + PS(16:0/18:1(9Z)); catalysed by CDP-diacylglycerol--serine O-phosphatidyltransferase (PSS1)
10. PS(16:0/18:1(9Z)) => Carbon dioxide + PE(16:0/18:1(9Z)); catalysed by phosphatidylserine decarboxylase proenzyme 3 (PSD3)
11. Transport: PE(16:0/18:1(9Z)) [Endoplasmic Reticulum] => PE(16:0/18:1(9Z)) [Cytosol]
12. Water + PE(16:0/18:1(9Z)) => DG(16:0/18:1(9Z)/0:0) + O-Phosphoethanolamine; catalysed by non-specific phospholipase C4 (NPC4)
13. CDP-Ethanolamine + DG(16:0/18:1(9Z)/0:0) => Cytidine monophosphate + PE(16:0/18:1(9Z)); catalysed by choline/ethanolaminephosphotransferase 1 (AAPT1)
14. Water + PE(16:0/18:1(9Z)) => Ethanolamine + PA(16:0/18:1(9Z)); catalysed by phospholipase D alpha (PLDALPHA1)

## Linked pathways
Phosphatidylcholine Biosynthesis via O-Phosphoethanolamine; Glycolysis via Dihydroxyacetone phosphate

## Proteins
choline/ethanolamine kinase (CK1, Q9M9H6); serine decarboxylase (EMB1075, Q9MA74); phospholipase D alpha (PLDALPHA1, Q38882); phosphatidylserine decarboxylase proenzyme 3 (PSD3, A4GNA8); non-specific phospholipase C4 (NPC4, Q9SRQ7); choline/ethanolaminephosphotransferase 1 (AAPT1, O82567); ethanolamine-phosphate cytidylyltransferase (PECT1, Q9ZVI9); CDP-diacylglycerol--serine O-phosphatidyltransferase (PSS1, F4HXY7); 1-acyl-sn-glycerol-3-phosphate acyltransferase 2 (LPAT2, Q8LG50); phosphatidate cytidylyltransferase 1 (CDS1, O04928); glycerol-3-phosphate dehydrogenase [NAD(+)] (GPDHC1, O22216); glycerol-3-phosphate acyltransferase 1 (GPAT1, Q9SHJ5)

## Metabolites
Adenosine diphosphate; Adenosine triphosphate; CDP-DG(16:0/18:1(9Z)); CDP-Ethanolamine; Carbon dioxide; Coenzyme A; Cytidine monophosphate; Cytidine triphosphate; DG(16:0/18:1(9Z)/0:0); Dihydroxyacetone phosphate; Ethanolamine; Glycerol 3-phosphate; Hydrogen Ion; L-Serine; LPA(16:0/0:0); NAD; NADH; O-Phosphoethanolamine; Oleoyl-CoA; PA(16:0/18:1(9Z)); PE(16:0/18:1(9Z)); PS(16:0/18:1(9Z)); Palmityl-CoA; Pyrophosphate; Water

## Description
Phosphatidylethanolamines (PE) are a class of phospholipids that incorporate a phosphoric acid headgroup into a diacylglycerol backbone. They are the second most abundant phospholipid in eukaryotic cell membranes, and contrary to phosphatidylcholine, it is concentrated with phosphatidylserine in the cell membrane's inner leaflet. In Arabidopsis thaliana, there exist two phosphatidylethanolamine biosynthesis pathways. The first pathway consists of mainly enzymes localized to either the cytosol or the cell membrane. Cell membrane-localized enzymes in this pathway are not drawn as such for clarity. Instead, they are indicated with a dark green colour and appear to be free floating in the cytosol. This first pathway begins with serine decarboxylase catalyzing the biosynthesis of ethanolamine from serine. It requires pyridoxal 5'-phosphate as a cofactor. Next, choline/ethanolamine kinase, localized to the cell membrane, catalyzes the conversion of ethanolamine to phosphoethanolamine. Then ethanolamine-phosphate cytidylyltransferase, localized to the mitochondria outer membrane, catalyzes the conversion of phosphoethanolamine to CDP-ethanolamine. Last, choline/ethanolaminephosphotransferase, localized to the cell membrane, catalyzes phosphatidylethanolamine CDP-ethanolamine, respectively. The second pathway consists of mainly enzymes localized to the endoplasmic reticulum membrane (also depicted in dark green in the image. Beginning in the cytosol, glycerol-3-phosphate dehydrogenase [NAD(+)] catalyzes the interconversion of glycerone phosphate (from glycolysis) and glycerol 3-phosphate. After glycerol 3-phosphate enters the endoplasmic reticulum, glycerol-3-phosphate acyltransferase esterifies the acyl-group from acyl-CoA to the sn-1 position of glycerol-3-phosphate. Third, 1-acyl-sn-glycerol-3-phosphate acyltransferase 2 catalyzes the conversion of lysophosphatidic acid (LPA or 1-acyl-sn-glycerol 3-phosphate) into phosphatidic acid (PA or 1,2-diacyl-sn-glycerol 3-phosphate) by incorporating an acyl moiety at the 2nd position. Fourth, phosphatidate cytidylyltransferase catalyzes the conversion of a 1,2-diacyl-sn-glycerol 3-phosphate into a CDP-diacylglycerol. It requires a magnesium ion as a cofactor. Fifth, CDP-diacylglycerol--serine O-phosphatidyltransferase catalyzes the synthesis of phosphatidylserine from L-serine and a CDP-diacylglycerol. Last, phosphatidylserine decarboxylase catalyzes the formation of phosphatidylethanolamine from phosphatidylserine. It requires pyruvate as a cofactor.

## References
PMID 21554450, PMID 15772283, PMID 22791820, PMID 23995083, PMID 15147879